Glycerophospholipid metabolism in Bacillus toyonensis BAG1O 2 (part 2 of 2)
Subsystem of AGORA2 Bacillus toyonensis BAG1O 2, a genome-scale metabolic model of Bacillus toyonensis BAG1O 2, version 2.01. It holds 189 reactions and 35 genes.

94. anteisoheptadecanoyl-CDPdiacylglycerol-serine O-phosphatidyltransferase (PSSAAI17), EC 2.7.8.8
   CDP-1,2-dianteisoheptadecanoylglycerol (14-methyl-hexadecanoyl, anteiso-C17) + L-serine → CMP + H+ + Phosphatidylserine (14-methyl-hexadecanoyl, anteiso-C17)  (cytosol)
   Genes: Bacillus_toyonensis_BAG1O_2__.RAST.CDS.4591 or Bacillus_toyonensis_BAG1O_2__.RAST.CDS.4151

95. anteisoheptadecanoyl-phosphatidylserine decarboxylase (PSDAI17), EC 4.1.1.65
   H+ + Phosphatidylserine (14-methyl-hexadecanoyl, anteiso-C17) → CO2 + Phosphatidylethanolamine (14-methyl-hexadecanoyl, anteiso-C17)  (cytosol)
   Genes: Bacillus_toyonensis_BAG1O_2__.RAST.CDS.1186

96. isotetradecanoyl-glycerol-3-phosphate O-acyltransferase (G3PATI14), EC 2.3.1.15
   Glycerol 3-phosphate + H+ + fa1coa,Iso-C14:0 CoA Isotetradecanoyl-CoA → 1-isotetradecanoyl-sn-glycerol 3-phosphate (12-methyl-tridecanoyl, iso-C14) + CoA  (cytosol)
   Genes: Bacillus_toyonensis_BAG1O_2__.RAST.CDS.1698 and Bacillus_toyonensis_BAG1O_2__.RAST.CDS.2036

97. isotetradecanoyl-1-acylglycerol-3-phosphate O-acyltransferase (ACOAAGPATI14), EC 2.3.1.51
   1-isotetradecanoyl-sn-glycerol 3-phosphate (12-methyl-tridecanoyl, iso-C14) + fa1coa,Iso-C14:0 CoA Isotetradecanoyl-CoA → CoA + H+ + 1,2-diisotetradecanoyl-sn-glycerol 3-phosphate (12-methyl-tridecanoyl, iso-C14)  (cytosol)
   Genes: Bacillus_toyonensis_BAG1O_2__.RAST.CDS.3401 or Bacillus_toyonensis_BAG1O_2__.RAST.CDS.5271

98. isotetradecanoyl-phosphatidate cytidylyltransferase (DASYNI14), EC 2.7.7.41
   CTP + H+ + 1,2-diisotetradecanoyl-sn-glycerol 3-phosphate (12-methyl-tridecanoyl, iso-C14) → CDP-1,2-diisotetradecanoylglycerol (12-methyl-tridecanoyl, iso-C14) + Diphosphate  (cytosol)
   Genes: Bacillus_toyonensis_BAG1O_2__.RAST.CDS.1729

99. isotetradecanoyl-CDPdiacylglycerolsn-glycerol-3-phosphate 3-phosphatidyltransferase (PGSAI14), EC 2.7.8.5
   CDP-1,2-diisotetradecanoylglycerol (12-methyl-tridecanoyl, iso-C14) + Glycerol 3-phosphate → CMP + H+ + Phosphatidylglycerophosphate (12-methyltridecanoyl, iso-C14)  (cytosol)
   Genes: Bacillus_toyonensis_BAG1O_2__.RAST.CDS.1824

100. isotetradecanoyl-Phosphatidylglycerophosphate phosphohydrolase (PGPPI14), EC 3.1.3.27
   H2O + Phosphatidylglycerophosphate (12-methyltridecanoyl, iso-C14) → Phosphatidylglycerol (12-methyltridecanoyl, iso-C14) + phosphate  (cytosol)
   Genes: Bacillus_toyonensis_BAG1O_2__.RAST.CDS.3333 or Bacillus_toyonensis_BAG1O_2__.RAST.CDS.4284 or Bacillus_toyonensis_BAG1O_2__.RAST.CDS.768

101. isotetradecanoyl-CDPdiacylglycerol-serine O-phosphatidyltransferase (PSSAI14), EC 2.7.8.8
   CDP-1,2-diisotetradecanoylglycerol (12-methyl-tridecanoyl, iso-C14) + L-serine → CMP + H+ + Phosphatidylserine (12-methyl-tridecanoyl, iso-C14)  (cytosol)
   Genes: Bacillus_toyonensis_BAG1O_2__.RAST.CDS.4591 or Bacillus_toyonensis_BAG1O_2__.RAST.CDS.4151

102. isotetradecanoyl-phosphatidylserine decarboxylase (PSDI14), EC 4.1.1.65
   H+ + Phosphatidylserine (12-methyl-tridecanoyl, iso-C14) → CO2 + Phosphatidylethanolamine (12-methyl-tridecanoyl, iso-C14)  (cytosol)
   Genes: Bacillus_toyonensis_BAG1O_2__.RAST.CDS.1186

103. isopentadecanoyl-glycerol-3-phosphate O-acyltransferase (G3PATI15), EC 2.3.1.15
   Glycerol 3-phosphate + H+ + fa3coa,Iso-C15:0 CoA Isopentadecanoyl-CoA → 1-isopentadecanoyl-sn-glycerol 3-phosphate (13-methyl-tetradecanoyl, iso-C15) + CoA  (cytosol)
   Genes: Bacillus_toyonensis_BAG1O_2__.RAST.CDS.1698 and Bacillus_toyonensis_BAG1O_2__.RAST.CDS.2036

104. isopentadecanoyl-1-acylglycerol-3-phosphate O-acyltransferase (ACOAAGPATI15), EC 2.3.1.51
   1-isopentadecanoyl-sn-glycerol 3-phosphate (13-methyl-tetradecanoyl, iso-C15) + fa3coa,Iso-C15:0 CoA Isopentadecanoyl-CoA → CoA + H+ + 1,2-diisopentadecanoyl-sn-glycerol 3-phosphate (13-methyl-tetradecanoyl, iso-C15)  (cytosol)
   Genes: Bacillus_toyonensis_BAG1O_2__.RAST.CDS.5271 or Bacillus_toyonensis_BAG1O_2__.RAST.CDS.3401

105. isopentadecanoyl-phosphatidate cytidylyltransferase (DASYNI15), EC 2.7.7.41
   CTP + H+ + 1,2-diisopentadecanoyl-sn-glycerol 3-phosphate (13-methyl-tetradecanoyl, iso-C15) → CDP-1,2-diisopentadecanoylglycerol (13-methyl-tetradecanoyl, iso-C15) + Diphosphate  (cytosol)
   Genes: Bacillus_toyonensis_BAG1O_2__.RAST.CDS.1729

106. isopentadecanoyl-CDPdiacylglycerolsn-glycerol-3-phosphate 3-phosphatidyltransferase (PGSAI15), EC 2.7.8.5
   CDP-1,2-diisopentadecanoylglycerol (13-methyl-tetradecanoyl, iso-C15) + Glycerol 3-phosphate → CMP + H+ + Phosphatidylglycerophosphate (13-methyltetradecanoyl, iso-C15)  (cytosol)
   Genes: Bacillus_toyonensis_BAG1O_2__.RAST.CDS.1824

107. isopentadecanoyl-Phosphatidylglycerophosphate phosphohydrolase (PGPPI15), EC 3.1.3.27
   H2O + Phosphatidylglycerophosphate (13-methyltetradecanoyl, iso-C15) → Phosphatidylglycerol (13-methyltetradecanoyl, iso-C15) + phosphate  (cytosol)
   Genes: Bacillus_toyonensis_BAG1O_2__.RAST.CDS.4284 or Bacillus_toyonensis_BAG1O_2__.RAST.CDS.768 or Bacillus_toyonensis_BAG1O_2__.RAST.CDS.3333

108. isopentadecanoyl-CDPdiacylglycerol-serine O-phosphatidyltransferase (PSSAI15), EC 2.7.8.8
   CDP-1,2-diisopentadecanoylglycerol (13-methyl-tetradecanoyl, iso-C15) + L-serine → CMP + H+ + Phosphatidylserine (13-methyl-tetradecanoyl, iso-C15)  (cytosol)
   Genes: Bacillus_toyonensis_BAG1O_2__.RAST.CDS.4151 or Bacillus_toyonensis_BAG1O_2__.RAST.CDS.4591

109. isopentadecanoyl-phosphatidylserine decarboxylase (PSDI15), EC 4.1.1.65
   H+ + Phosphatidylserine (13-methyl-tetradecanoyl, iso-C15) → CO2 + Phosphatidylethanolamine (13-methyl-tetradecanoyl, iso-C15)  (cytosol)
   Genes: Bacillus_toyonensis_BAG1O_2__.RAST.CDS.1186

110. isohexadecanoyl-glycerol-3-phosphate O-acyltransferase (G3PATI16), EC 2.3.1.15
   Glycerol 3-phosphate + H+ + fa6coa,Iso-C16:0 CoA Isohexadecanoyl-CoA → 1-isohexadecanoyl-sn-glycerol 3-phosphate (14-methyl-pentadecanoyl, iso-C16) + CoA  (cytosol)
   Genes: Bacillus_toyonensis_BAG1O_2__.RAST.CDS.2036 and Bacillus_toyonensis_BAG1O_2__.RAST.CDS.1698

111. isohexadecanoyl-1-acylglycerol-3-phosphate O-acyltransferase (ACOAAGPATI16), EC 2.3.1.51
   1-isohexadecanoyl-sn-glycerol 3-phosphate (14-methyl-pentadecanoyl, iso-C16) + fa6coa,Iso-C16:0 CoA Isohexadecanoyl-CoA → CoA + H+ + 1,2-diisohexadecanoyl-sn-glycerol 3-phosphate (14-methyl-pentadecanoyl, iso-C16)  (cytosol)
   Genes: Bacillus_toyonensis_BAG1O_2__.RAST.CDS.5271 or Bacillus_toyonensis_BAG1O_2__.RAST.CDS.3401

112. isohexadecanoyl-phosphatidate cytidylyltransferase (DASYNI16), EC 2.7.7.41
   CTP + H+ + 1,2-diisohexadecanoyl-sn-glycerol 3-phosphate (14-methyl-pentadecanoyl, iso-C16) → CDP-1,2-diisohexadecanoylglycerol (14-methyl-pentadecanoyl, iso-C16) + Diphosphate  (cytosol)
   Genes: Bacillus_toyonensis_BAG1O_2__.RAST.CDS.1729

113. isohexadecanoyl-CDPdiacylglycerolsn-glycerol-3-phosphate 3-phosphatidyltransferase (PGSAI16), EC 2.7.8.5
   CDP-1,2-diisohexadecanoylglycerol (14-methyl-pentadecanoyl, iso-C16) + Glycerol 3-phosphate → CMP + H+ + Phosphatidylglycerophosphate (14-methylpentadecanoyl, iso-C16)  (cytosol)
   Genes: Bacillus_toyonensis_BAG1O_2__.RAST.CDS.1824

114. isohexadecanoyl-Phosphatidylglycerophosphate phosphohydrolase (PGPPI16), EC 3.1.3.27
   H2O + Phosphatidylglycerophosphate (14-methylpentadecanoyl, iso-C16) → Phosphatidylglycerol (14-methylpentadecanoyl, iso-C16) + phosphate  (cytosol)
   Genes: Bacillus_toyonensis_BAG1O_2__.RAST.CDS.768 or Bacillus_toyonensis_BAG1O_2__.RAST.CDS.4284 or Bacillus_toyonensis_BAG1O_2__.RAST.CDS.3333

115. isohexadecanoyl-CDPdiacylglycerol-serine O-phosphatidyltransferase (PSSAI16), EC 2.7.8.8
   CDP-1,2-diisohexadecanoylglycerol (14-methyl-pentadecanoyl, iso-C16) + L-serine → CMP + H+ + Phosphatidylserine (14-methyl-pentadecanoyl, iso-C16)  (cytosol)
   Genes: Bacillus_toyonensis_BAG1O_2__.RAST.CDS.4591 or Bacillus_toyonensis_BAG1O_2__.RAST.CDS.4151

116. isohexadecanoyl-phosphatidylserine decarboxylase (PSDI16), EC 4.1.1.65
   H+ + Phosphatidylserine (14-methyl-pentadecanoyl, iso-C16) → CO2 + Phosphatidylethanolamine (14-methyl-pentadecanoyl, iso-C16)  (cytosol)
   Genes: Bacillus_toyonensis_BAG1O_2__.RAST.CDS.1186

117. isoheptadecanoyl-glycerol-3-phosphate O-acyltransferase (G3PATI17), EC 2.3.1.15
   Glycerol 3-phosphate + fa11coa, Iso-C17:0 CoA Isoheptadecanoyl-CoA → 1-isoheptadecanoyl-sn-glycerol 3-phosphate (15-methyl-hexadecanoyl, iso-C17) + CoA  (cytosol)
   Genes: Bacillus_toyonensis_BAG1O_2__.RAST.CDS.1698 and Bacillus_toyonensis_BAG1O_2__.RAST.CDS.2036

118. isoheptadecanoyl-1-acylglycerol-3-phosphate O-acyltransferase (ACOAAGPATI17), EC 2.3.1.51
   1-isoheptadecanoyl-sn-glycerol 3-phosphate (15-methyl-hexadecanoyl, iso-C17) + fa11coa, Iso-C17:0 CoA Isoheptadecanoyl-CoA → CoA + 1,2-diisoheptadecanoyl-sn-glycerol 3-phosphate (15-methyl-hexadecanoyl, iso-C17)  (cytosol)
   Genes: Bacillus_toyonensis_BAG1O_2__.RAST.CDS.5271 or Bacillus_toyonensis_BAG1O_2__.RAST.CDS.3401

119. isoheptadecanoyl-phosphatidate cytidylyltransferase (DASYNI17), EC 2.7.7.41
   CTP + H+ + 1,2-diisoheptadecanoyl-sn-glycerol 3-phosphate (15-methyl-hexadecanoyl, iso-C17) → CDP-1,2-diisoheptadecanoylglycerol (15-methyl-hexadecanoyl, iso-C17) + Diphosphate  (cytosol)
   Genes: Bacillus_toyonensis_BAG1O_2__.RAST.CDS.1729

120. isoheptadecanoyl-CDPdiacylglycerolsn-glycerol-3-phosphate 3-phosphatidyltransferase (PGSAI17), EC 2.7.8.5
   CDP-1,2-diisoheptadecanoylglycerol (15-methyl-hexadecanoyl, iso-C17) + Glycerol 3-phosphate → CMP + H+ + Phosphatidylglycerophosphate (15-methyl-hexadecanoyl, iso-C17)  (cytosol)
   Genes: Bacillus_toyonensis_BAG1O_2__.RAST.CDS.1824

121. isoheptadecanoyl-Phosphatidylglycerophosphate phosphohydrolase (PGPPI17), EC 3.1.3.27
   H2O + Phosphatidylglycerophosphate (15-methyl-hexadecanoyl, iso-C17) → Phosphatidylglycerol (15-methyl-hexadecanoyl, iso-C17) + phosphate  (cytosol)
   Genes: Bacillus_toyonensis_BAG1O_2__.RAST.CDS.3333 or Bacillus_toyonensis_BAG1O_2__.RAST.CDS.4284 or Bacillus_toyonensis_BAG1O_2__.RAST.CDS.768

122. isoheptadecanoyl-CDPdiacylglycerol-serine O-phosphatidyltransferase (PSSAI17), EC 2.7.8.8
   CDP-1,2-diisoheptadecanoylglycerol (15-methyl-hexadecanoyl, iso-C17) + L-serine → CMP + H+ + Phosphatidylserine (15-methyl-hexadecanoyl, iso-C17)  (cytosol)
   Genes: Bacillus_toyonensis_BAG1O_2__.RAST.CDS.4591 or Bacillus_toyonensis_BAG1O_2__.RAST.CDS.4151

123. isoheptadecanoyl-phosphatidylserine decarboxylase (PSDI17), EC 4.1.1.65
   H+ + Phosphatidylserine (15-methyl-hexadecanoyl, iso-C17) → CO2 + Phosphatidylethanolamine (15-methyl-hexadecanoyl, iso-C17)  (cytosol)
   Genes: Bacillus_toyonensis_BAG1O_2__.RAST.CDS.1186

124. glycerol-3-phosphate cytidylyltransferase (G3PCT), EC 2.7.7.39
   CTP + Glycerol 3-phosphate + H+ → CDPglycerol + Diphosphate  (cytosol)

125. Glycerol-3-Phosphate Dehydrogenase (NAD) (G3PD1), EC 1.1.1.94
   Glycerol 3-phosphate + NAD+ ⇌ Dihydroxyacetone phosphate + H+ + NADH  (cytosol)
   Genes: Bacillus_toyonensis_BAG1O_2__.RAST.CDS.4059

126. Alkaline Phosphatase (ALKP), EC 3.1.3.1
   Dihydroxyacetone phosphate + H2O → glycerone + phosphate  (cytosol)
   Genes: Bacillus_toyonensis_BAG1O_2__.RAST.CDS.2607 or Bacillus_toyonensis_BAG1O_2__.RAST.CDS.1178

127. dihydroxyacetone kinase (DHAK), EC 2.7.1.29
   ATP + glycerone → ADP + Dihydroxyacetone phosphate + H+  (cytosol)
   Genes: Bacillus_toyonensis_BAG1O_2__.RAST.CDS.4577

128. glycerol-3-phosphate dehydrogenase (NADP) (G3PD2), EC 1.1.1.94
   Glycerol 3-phosphate + NADP+ → Dihydroxyacetone phosphate + H+ + NADPH  (cytosol)
   Genes: Bacillus_toyonensis_BAG1O_2__.RAST.CDS.4059

129. glycerol-3-phosphate dehydrogenase (ubiquinone-8) (G3PD5), EC 1.1.99.5
   Glycerol 3-phosphate + Ubiquinone-8 → Dihydroxyacetone phosphate + Ubiquinol-8  (cytosol)
   Genes: Bacillus_toyonensis_BAG1O_2__.RAST.CDS.4525

130. glycerol-3-phosphate dehydrogenase (menaquinone-8) (G3PD6), EC 1.1.99.5
   Glycerol 3-phosphate + Menaquinone 8 → Dihydroxyacetone phosphate + Menaquinol 8  (cytosol)
   Genes: Bacillus_toyonensis_BAG1O_2__.RAST.CDS.4525

131. glycerol-3-phosphate dehydrogenase (demethylmenaquinone-8) (G3PD7), EC 1.1.99.5
   2-Demethylmenaquinone 8 + Glycerol 3-phosphate → 2-Demethylmenaquinol 8 + Dihydroxyacetone phosphate  (cytosol)
   Genes: Bacillus_toyonensis_BAG1O_2__.RAST.CDS.4525

132. glycerol 3 phosphate dehydrogenase FAD irreversible (G3PD8i)
   FAD + Glycerol 3-phosphate → Dihydroxyacetone phosphate + FADH2  (cytosol)
   Genes: Bacillus_toyonensis_BAG1O_2__.RAST.CDS.4525

133. Phosphatidylserine syntase (n-C14:0) (PSSA140), EC 2.7.8.8
   CDP-1,2-ditetradecanoylglycerol + L-serine → CMP + H+ + phosphatidylserine (ditetradecanoyl, n-C14:0)  (cytosol)
   Genes: Bacillus_toyonensis_BAG1O_2__.RAST.CDS.4591 or Bacillus_toyonensis_BAG1O_2__.RAST.CDS.4151

134. Phosphatidylserine decarboxylase (n-C14:0) (PSD140), EC 4.1.1.65
   H+ + phosphatidylserine (ditetradecanoyl, n-C14:0) → CO2 + phosphatidylethanolamine (ditetradecanoyl, n-C14:0)  (cytosol)
   Genes: Bacillus_toyonensis_BAG1O_2__.RAST.CDS.1186

135. anteisopentadecanoyl-UDP-glucosyltransferase (monoglucosyl) (AIPDUDPMG)
   1,2-Dianteisopentadecanoyl-sn-glycerol + UDPglucose ⇌ H+ + Monoglucosyl-1,2 dianteisopentadecanoylglycerol + UDP  (cytosol)
   Genes: Bacillus_toyonensis_BAG1O_2__.RAST.CDS.5025

136. anteisopentadecanoyl-UDP-glucosyltransferase (diglucosyl) (AIPDUDPG)
   Monoglucosyl-1,2 dianteisopentadecanoylglycerol + UDPglucose ⇌ Diglucosyl-1,2 dianteisopentadecanoylglycerol + H+ + UDP  (cytosol)
   Genes: Bacillus_toyonensis_BAG1O_2__.RAST.CDS.5025

137. apolipoprotein N acyl transferase (APAT), EC 2.3.1.-
   Acetyl-CoA + H2O + 2,3,4,5-Tetrahydrodipicolinate ⇌ N Acetyl L 2 amino 6 oxopimelate + CoA  (cytosol)
   Genes: 1053168.3.1513.peg

138. 6-carboxyhexanoate-CoA ligase (CHCOAL), EC 6.2.1.14
   ATP + CoA + Pimelate → AMP + Pimeloyl-CoA + Diphosphate  (cytosol)

139. diacylglycerol kinase (n-C12:0) (DAGK120), EC 2.7.1.107
   1,2-Diacyl-sn-glycerol (didodecanoyl, n-C12:0) + ATP → ADP + H+ + 1,2-didodecanoyl-sn-glycerol 3-phosphate  (cytosol)
   Genes: Bacillus_toyonensis_BAG1O_2__.RAST.CDS.1223

140. diacylglycerol kinase (n-C14:0) (DAGK140), EC 2.7.1.107
   1,2-Diacyl-sn-glycerol (ditetradecanoyl, n-C14:0) + ATP → ADP + H+ + 1,2-ditetradecanoyl-sn-glycerol 3-phosphate  (cytosol)
   Genes: Bacillus_toyonensis_BAG1O_2__.RAST.CDS.1223

141. diacylglycerol kinase (n-C14:1) (DAGK141), EC 2.7.1.107
   1,2-Diacyl-sn-glycerol (ditetradec-7-enoyl, n-C14:1) + ATP → ADP + H+ + 1,2-ditetradec-7-enoyl-sn-glycerol 3-phosphate  (cytosol)
   Genes: Bacillus_toyonensis_BAG1O_2__.RAST.CDS.1223

142. diacylglycerol kinase (n-C16:0) (DAGK160), EC 2.7.1.107
   1,2-Diacyl-sn-glycerol (dihexadecanoyl, n-C16:0) + ATP → ADP + H+ + 1,2-dihexadecanoyl-sn-glycerol 3-phosphate  (cytosol)
   Genes: Bacillus_toyonensis_BAG1O_2__.RAST.CDS.1223

143. diacylglycerol kinase (n-C16:1) (DAGK161), EC 2.7.1.107
   1,2-Diacyl-sn-glycerol (dihexadec-9-enoyl, n-C16:1) + ATP → ADP + H+ + 1,2-dihexadec-9-enoyl-sn-glycerol 3-phosphate  (cytosol)
   Genes: Bacillus_toyonensis_BAG1O_2__.RAST.CDS.1223

144. diacylglycerol kinase (n-C18:0) (DAGK180), EC 2.7.1.107
   1,2-Diacyl-sn-glycerol (dioctadecanoyl, n-C18:0) + ATP → ADP + H+ + 1,2-dioctadecanoyl-sn-glycerol 3-phosphate  (cytosol)
   Genes: Bacillus_toyonensis_BAG1O_2__.RAST.CDS.1223

145. diacylglycerol kinase (n-C18:1) (DAGK181), EC 2.7.1.107
   1,2-Diacyl-sn-glycerol (dioctadec-11-enoyl, n-C18:1) + ATP → ADP + H+ + 1,2-dioctadec-11-enoyl-sn-glycerol 3-phosphate  (cytosol)
   Genes: Bacillus_toyonensis_BAG1O_2__.RAST.CDS.1223

146. Glycerophosphodiester Phosphodiesterase (Glycerophosphocholine) (GPDDA1), EC 3.1.4.2, 3.1.4.46
   sn-Glycero-3-phosphocholine + H2O → Choline + Glycerol 3-phosphate + H+  (cytosol)
   Genes: (Bacillus_toyonensis_BAG1O_2__.RAST.CDS.4945 or Bacillus_toyonensis_BAG1O_2__.RAST.CDS.1359 or Bacillus_toyonensis_BAG1O_2__.RAST.CDS.189) or (Bacillus_toyonensis_BAG1O_2__.RAST.CDS.2135 or Bacillus_toyonensis_BAG1O_2__.RAST.CDS.2946)

147. anteisoheptadecanoyl-Diacylglycerol kinase (IAHDGK), EC 2.7.1.107
   1,2-Dianteisoheptadecanoyl-sn-glycerol + ATP → ADP + H+ + 1,2-dianteisoheptadecanoyl-sn-glycerol 3-phosphate (14-methyl-hexadecanoyl, anteiso-C17)  (cytosol)
   Genes: Bacillus_toyonensis_BAG1O_2__.RAST.CDS.1223

148. anteisopentadecanoyl-Diacylglycerol kinase (IAPDGK), EC 2.7.1.107
   1,2-Dianteisopentadecanoyl-sn-glycerol + ATP → ADP + H+ + 1,2-dianteisopentadecanoyl-sn-glycerol 3-phosphate (12-methyl-tetradecanoyl, anteiso-C15)  (cytosol)
   Genes: Bacillus_toyonensis_BAG1O_2__.RAST.CDS.1223

149. isoheptadecanoyl-Diacylglycerol kinase (IHDGK), EC 2.7.1.107
   1,2-Diisoheptadecanoyl-sn-glycerol + ATP → ADP + H+ + 1,2-diisoheptadecanoyl-sn-glycerol 3-phosphate (15-methyl-hexadecanoyl, iso-C17)  (cytosol)
   Genes: Bacillus_toyonensis_BAG1O_2__.RAST.CDS.1223

150. isohexadecanoyl-Diacylglycerol kinase (IHXDGK), EC 2.7.1.107
   1,2-Diisohexadecanoyl-sn-glycerol + ATP → ADP + H+ + 1,2-diisohexadecanoyl-sn-glycerol 3-phosphate (14-methyl-pentadecanoyl, iso-C16)  (cytosol)
   Genes: Bacillus_toyonensis_BAG1O_2__.RAST.CDS.1223

151. isopentadecanoyl-Diacylglycerol kinase (IPDGK), EC 2.7.1.107
   1,2-Diisopentadecanoyl-sn-glycerol + ATP → ADP + H+ + 1,2-diisopentadecanoyl-sn-glycerol 3-phosphate (13-methyl-tetradecanoyl, iso-C15)  (cytosol)
   Genes: Bacillus_toyonensis_BAG1O_2__.RAST.CDS.1223

152. isotetradecanoyl-Diacylglycerol kinase (ITDGK), EC 2.7.1.107
   1,2-Diisotetradecanoyl-sn-glycerol + ATP → ADP + H+ + 1,2-diisotetradecanoyl-sn-glycerol 3-phosphate (12-methyl-tridecanoyl, iso-C14)  (cytosol)
   Genes: Bacillus_toyonensis_BAG1O_2__.RAST.CDS.1223

153. Lysophospholipase L1 (2-acylglycerophosphoethanolamine, n-C12:0) (LPLIPAL1E120), EC 3.1.1.5
   1-Acyl-sn-glycero-3-phosphoethanolamine (n-C12:0) + H2O → laurate + sn-Glycero-3-phosphoethanolamine + H+  (cytosol)
   Genes: Bacillus_toyonensis_BAG1O_2__.RAST.CDS.770 or Bacillus_toyonensis_BAG1O_2__.RAST.CDS.3773

154. Glycerophosphodiester phosphodiesterase (Glycerophosphoethanolamine) (GPDDA2), EC 3.1.4.46
   sn-Glycero-3-phosphoethanolamine + H2O → Ethanolamine + Glycerol 3-phosphate + H+  (cytosol)
   Genes: (Bacillus_toyonensis_BAG1O_2__.RAST.CDS.4945 or Bacillus_toyonensis_BAG1O_2__.RAST.CDS.189 or Bacillus_toyonensis_BAG1O_2__.RAST.CDS.1359) or (Bacillus_toyonensis_BAG1O_2__.RAST.CDS.2946 or Bacillus_toyonensis_BAG1O_2__.RAST.CDS.2135)

155. Lysophospholipase L1 (2-acylglycerophosphoethanolamine, n-C14:0) (LPLIPAL1E140), EC 3.1.1.5
   1-Acyl-sn-glycero-3-phosphoethanolamine (n-C14:0) + H2O → sn-Glycero-3-phosphoethanolamine + H+ + tetradecanoate (n-C14:0)  (cytosol)
   Genes: Bacillus_toyonensis_BAG1O_2__.RAST.CDS.3773 or Bacillus_toyonensis_BAG1O_2__.RAST.CDS.770

156. Lysophospholipase L1 (2-acylglycerophosphoethanolamine, n-C14:1) (LPLIPAL1E141), EC 3.1.1.5
   1-Acyl-sn-glycero-3-phosphoethanolamine (n-C14:1) + H2O → sn-Glycero-3-phosphoethanolamine + H+ + tetradecenoate (n-C14:1)  (cytosol)
   Genes: Bacillus_toyonensis_BAG1O_2__.RAST.CDS.3773 or Bacillus_toyonensis_BAG1O_2__.RAST.CDS.770

157. Lysophospholipase L1 (2-acylglycerophosphoethanolamine, n-C16:0) (LPLIPAL1E160), EC 3.1.1.5
   1-Acyl-sn-glycero-3-phosphoethanolamine (n-C16:0) + H2O → sn-Glycero-3-phosphoethanolamine + H+ + Hexadecanoate (n-C16:0)  (cytosol)
   Genes: Bacillus_toyonensis_BAG1O_2__.RAST.CDS.770 or Bacillus_toyonensis_BAG1O_2__.RAST.CDS.3773

158. Lysophospholipase L1 (2-acylglycerophosphoethanolamine, n-C16:1) (LPLIPAL1E161), EC 3.1.1.5
   1-Acyl-sn-glycero-3-phosphoethanolamine (n-C16:1) + H2O → sn-Glycero-3-phosphoethanolamine + H+ + Hexadecenoate (n-C16:1)  (cytosol)
   Genes: Bacillus_toyonensis_BAG1O_2__.RAST.CDS.3773 or Bacillus_toyonensis_BAG1O_2__.RAST.CDS.770

159. Lysophospholipase L1 (2-acylglycerophosphoethanolamine, n-C18:0) (LPLIPAL1E180), EC 3.1.1.5
   1-Acyl-sn-glycero-3-phosphoethanolamine (n-C18:0) + H2O → sn-Glycero-3-phosphoethanolamine + H+ + octadecanoate (n-C18:0)  (cytosol)
   Genes: Bacillus_toyonensis_BAG1O_2__.RAST.CDS.770 or Bacillus_toyonensis_BAG1O_2__.RAST.CDS.3773

160. Lysophospholipase L1 (2-acylglycerophosphoethanolamine, n-C18:1) (LPLIPAL1E181), EC 3.1.1.5
   1-Acyl-sn-glycero-3-phosphoethanolamine (n-C18:1) + H2O → sn-Glycero-3-phosphoethanolamine + H+ + octadecenoate (n-C18:1)  (cytosol)
   Genes: Bacillus_toyonensis_BAG1O_2__.RAST.CDS.770 or Bacillus_toyonensis_BAG1O_2__.RAST.CDS.3773

161. Lysophospholipase L1 (2-acylglycerophosphoglycerol, n-C12:0) (LPLIPAL1G120), EC 3.1.1.5
   1-Acyl-sn-glycero-3-phosphoglycerol (n-C12:0) + H2O → laurate + Glycerophosphoglycerol + H+  (cytosol)
   Genes: Bacillus_toyonensis_BAG1O_2__.RAST.CDS.770 or Bacillus_toyonensis_BAG1O_2__.RAST.CDS.3773

162. Glycerophosphodiester phosphodiesterase (Glycerophosphoglycerol) (GPDDA4), EC 3.1.4.46
   Glycerophosphoglycerol + H2O → Glycerol 3-phosphate + Glycerol + H+  (cytosol)
   Genes: (Bacillus_toyonensis_BAG1O_2__.RAST.CDS.4945 or Bacillus_toyonensis_BAG1O_2__.RAST.CDS.1359 or Bacillus_toyonensis_BAG1O_2__.RAST.CDS.189) or (Bacillus_toyonensis_BAG1O_2__.RAST.CDS.2135 or Bacillus_toyonensis_BAG1O_2__.RAST.CDS.2946)

163. Lysophospholipase L1 (2-acylglycerophosphoglycerol, n-C14:0) (LPLIPAL1G140), EC 3.1.1.5
   1-Acyl-sn-glycero-3-phosphoglycerol (n-C14:0) + H2O → Glycerophosphoglycerol + H+ + tetradecanoate (n-C14:0)  (cytosol)
   Genes: Bacillus_toyonensis_BAG1O_2__.RAST.CDS.770 or Bacillus_toyonensis_BAG1O_2__.RAST.CDS.3773

164. Lysophospholipase L1 (2-acylglycerophosphoglycerol, n-C14:1) (LPLIPAL1G141), EC 3.1.1.5
   1-Acyl-sn-glycero-3-phosphoglycerol (n-C14:1) + H2O → Glycerophosphoglycerol + H+ + tetradecenoate (n-C14:1)  (cytosol)
   Genes: Bacillus_toyonensis_BAG1O_2__.RAST.CDS.3773 or Bacillus_toyonensis_BAG1O_2__.RAST.CDS.770

165. Lysophospholipase L1 (2-acylglycerophosphoglycerol, n-C16:0) (LPLIPAL1G160), EC 3.1.1.5
   1-Acyl-sn-glycero-3-phosphoglycerol (n-C16:0) + H2O → Glycerophosphoglycerol + H+ + Hexadecanoate (n-C16:0)  (cytosol)
   Genes: Bacillus_toyonensis_BAG1O_2__.RAST.CDS.770 or Bacillus_toyonensis_BAG1O_2__.RAST.CDS.3773

166. Lysophospholipase L1 (2-acylglycerophosphoglycerol, n-C16:1) (LPLIPAL1G161), EC 3.1.1.5
   1-Acyl-sn-glycero-3-phosphoglycerol (n-C16:1) + H2O → Glycerophosphoglycerol + H+ + Hexadecenoate (n-C16:1)  (cytosol)
   Genes: Bacillus_toyonensis_BAG1O_2__.RAST.CDS.770 or Bacillus_toyonensis_BAG1O_2__.RAST.CDS.3773

167. Lysophospholipase L1 (2-acylglycerophosphoglycerol, n-C18:0) (LPLIPAL1G180), EC 3.1.1.5
   1-Acyl-sn-glycero-3-phosphoglycerol (n-C18:0) + H2O → Glycerophosphoglycerol + H+ + octadecanoate (n-C18:0)  (cytosol)
   Genes: Bacillus_toyonensis_BAG1O_2__.RAST.CDS.3773 or Bacillus_toyonensis_BAG1O_2__.RAST.CDS.770

168. Lysophospholipase L1 (2-acylglycerophosphoglycerol, n-C18:1) (LPLIPAL1G181), EC 3.1.1.5
   1-Acyl-sn-glycero-3-phosphoglycerol (n-C18:1) + H2O → Glycerophosphoglycerol + H+ + octadecenoate (n-C18:1)  (cytosol)
   Genes: Bacillus_toyonensis_BAG1O_2__.RAST.CDS.770 or Bacillus_toyonensis_BAG1O_2__.RAST.CDS.3773

169. Lysophospholipase L2 (2-acylglycerophosphotidate, n-C12:0) (LPLIPAL2A120), EC 3.1.1.5
   2-dodecanoyl-sn-glycerol 3-phosphate + H2O → laurate + Glycerol 3-phosphate + 2 H+  (cytosol)
   Genes: Bacillus_toyonensis_BAG1O_2__.RAST.CDS.3773 or Bacillus_toyonensis_BAG1O_2__.RAST.CDS.770

170. Lysophospholipase L2 (2-acylglycerophosphotidate, n-C14:0) (LPLIPAL2A140), EC 3.1.1.5
   2-tetradecanoyl-sn-glycerol 3-phosphate + H2O → Glycerol 3-phosphate + 2 H+ + tetradecanoate (n-C14:0)  (cytosol)
   Genes: Bacillus_toyonensis_BAG1O_2__.RAST.CDS.3773 or Bacillus_toyonensis_BAG1O_2__.RAST.CDS.770

171. Lysophospholipase L2 (2-acylglycerophosphotidate, n-C14:1) (LPLIPAL2A141), EC 3.1.1.5
   2-tetradec-7-enoyl-sn-glycerol 3-phosphate + H2O → Glycerol 3-phosphate + 2 H+ + tetradecenoate (n-C14:1)  (cytosol)
   Genes: Bacillus_toyonensis_BAG1O_2__.RAST.CDS.770 or Bacillus_toyonensis_BAG1O_2__.RAST.CDS.3773

172. Lysophospholipase L2 (2-acylglycerophosphotidate, n-C16:0) (LPLIPAL2A160), EC 3.1.1.5
   2-hexadecanoyl-sn-glycerol 3-phosphate + H2O → Glycerol 3-phosphate + 2 H+ + Hexadecanoate (n-C16:0)  (cytosol)
   Genes: Bacillus_toyonensis_BAG1O_2__.RAST.CDS.770 or Bacillus_toyonensis_BAG1O_2__.RAST.CDS.3773

173. Lysophospholipase L2 (2-acylglycerophosphotidate, n-C16:1) (LPLIPAL2A161), EC 3.1.1.5
   2-hexadec-9-enoyl-sn-glycerol 3-phosphate + H2O → Glycerol 3-phosphate + 2 H+ + Hexadecenoate (n-C16:1)  (cytosol)
   Genes: Bacillus_toyonensis_BAG1O_2__.RAST.CDS.770 or Bacillus_toyonensis_BAG1O_2__.RAST.CDS.3773

174. Lysophospholipase L2 (2-acylglycerophosphotidate, n-C18:0) (LPLIPAL2A180), EC 3.1.1.5
   2-octadecanoyl-sn-glycerol 3-phosphate + H2O → Glycerol 3-phosphate + 2 H+ + octadecanoate (n-C18:0)  (cytosol)
   Genes: Bacillus_toyonensis_BAG1O_2__.RAST.CDS.770 or Bacillus_toyonensis_BAG1O_2__.RAST.CDS.3773

175. Lysophospholipase L2 (2-acylglycerophosphotidate, n-C18:1) (LPLIPAL2A181), EC 3.1.1.5
   2-octadec-11-enoyl-sn-glycerol 3-phosphate + H2O → Glycerol 3-phosphate + 2 H+ + octadecenoate (n-C18:1)  (cytosol)
   Genes: Bacillus_toyonensis_BAG1O_2__.RAST.CDS.770 or Bacillus_toyonensis_BAG1O_2__.RAST.CDS.3773

176. Lysophospholipase L2 (2-acylglycerophosphoethanolamine, n-C12:0) (LPLIPAL2E120), EC 3.1.1.5
   2-Acyl-sn-glycero-3-phosphoethanolamine (n-C12:0) + H2O → laurate + sn-Glycero-3-phosphoethanolamine + H+  (cytosol)
   Genes: Bacillus_toyonensis_BAG1O_2__.RAST.CDS.3773 or Bacillus_toyonensis_BAG1O_2__.RAST.CDS.770

177. Lysophospholipase L2 (2-acylglycerophosphoethanolamine, n-C14:0) (LPLIPAL2E140), EC 3.1.1.5
   2-Acyl-sn-glycero-3-phosphoethanolamine (n-C14:0) + H2O → sn-Glycero-3-phosphoethanolamine + H+ + tetradecanoate (n-C14:0)  (cytosol)
   Genes: Bacillus_toyonensis_BAG1O_2__.RAST.CDS.770 or Bacillus_toyonensis_BAG1O_2__.RAST.CDS.3773

178. Lysophospholipase L2 (2-acylglycerophosphoethanolamine, n-C14:1) (LPLIPAL2E141), EC 3.1.1.5
   2-Acyl-sn-glycero-3-phosphoethanolamine (n-C14:1) + H2O → sn-Glycero-3-phosphoethanolamine + H+ + tetradecenoate (n-C14:1)  (cytosol)
   Genes: Bacillus_toyonensis_BAG1O_2__.RAST.CDS.770 or Bacillus_toyonensis_BAG1O_2__.RAST.CDS.3773

179. Lysophospholipase L2 (2-acylglycerophosphoethanolamine, n-C16:0) (LPLIPAL2E160), EC 3.1.1.5
   2-Acyl-sn-glycero-3-phosphoethanolamine (n-C16:0) + H2O → sn-Glycero-3-phosphoethanolamine + H+ + Hexadecanoate (n-C16:0)  (cytosol)
   Genes: Bacillus_toyonensis_BAG1O_2__.RAST.CDS.770 or Bacillus_toyonensis_BAG1O_2__.RAST.CDS.3773

180. Lysophospholipase L2 (2-acylglycerophosphoethanolamine, n-C16:1) (LPLIPAL2E161), EC 3.1.1.5
   2-Acyl-sn-glycero-3-phosphoethanolamine (n-C16:1) + H2O → sn-Glycero-3-phosphoethanolamine + H+ + Hexadecenoate (n-C16:1)  (cytosol)
   Genes: Bacillus_toyonensis_BAG1O_2__.RAST.CDS.770 or Bacillus_toyonensis_BAG1O_2__.RAST.CDS.3773

181. Lysophospholipase L2 (2-acylglycerophosphoethanolamine, n-C18:0) (LPLIPAL2E180), EC 3.1.1.5
   2-Acyl-sn-glycero-3-phosphoethanolamine (n-C18:0) + H2O → sn-Glycero-3-phosphoethanolamine + H+ + octadecanoate (n-C18:0)  (cytosol)
   Genes: Bacillus_toyonensis_BAG1O_2__.RAST.CDS.3773 or Bacillus_toyonensis_BAG1O_2__.RAST.CDS.770

182. Lysophospholipase L2 (2-acylglycerophosphoethanolamine, n-C18:1) (LPLIPAL2E181), EC 3.1.1.5
   2-Acyl-sn-glycero-3-phosphoethanolamine (n-C18:1) + H2O → sn-Glycero-3-phosphoethanolamine + H+ + octadecenoate (n-C18:1)  (cytosol)
   Genes: Bacillus_toyonensis_BAG1O_2__.RAST.CDS.770 or Bacillus_toyonensis_BAG1O_2__.RAST.CDS.3773

183. Lysophospholipase L2 (2-acylglycerophosphoglycerol, n-C12:0) (LPLIPAL2G120), EC 3.1.1.5
   2-Acyl-sn-glycero-3-phosphoglycerol (n-C12:0) + H2O → laurate + Glycerophosphoglycerol + H+  (cytosol)
   Genes: Bacillus_toyonensis_BAG1O_2__.RAST.CDS.3773 or Bacillus_toyonensis_BAG1O_2__.RAST.CDS.770

184. Lysophospholipase L2 (2-acylglycerophosphoglycerol, n-C14:0) (LPLIPAL2G140), EC 3.1.1.5
   2-Acyl-sn-glycero-3-phosphoglycerol (n-C14:0) + H2O → Glycerophosphoglycerol + H+ + tetradecanoate (n-C14:0)  (cytosol)
   Genes: Bacillus_toyonensis_BAG1O_2__.RAST.CDS.3773 or Bacillus_toyonensis_BAG1O_2__.RAST.CDS.770

185. Lysophospholipase L2 (2-acylglycerophosphoglycerol, n-C14:1) (LPLIPAL2G141), EC 3.1.1.5
   2-Acyl-sn-glycero-3-phosphoglycerol (n-C14:1) + H2O → Glycerophosphoglycerol + H+ + tetradecenoate (n-C14:1)  (cytosol)
   Genes: Bacillus_toyonensis_BAG1O_2__.RAST.CDS.3773 or Bacillus_toyonensis_BAG1O_2__.RAST.CDS.770

186. Lysophospholipase L2 (2-acylglycerophosphoglycerol, n-C16:0) (LPLIPAL2G160), EC 3.1.1.5
   2-Acyl-sn-glycero-3-phosphoglycerol (n-C16:0) + H2O → Glycerophosphoglycerol + H+ + Hexadecanoate (n-C16:0)  (cytosol)
   Genes: Bacillus_toyonensis_BAG1O_2__.RAST.CDS.770 or Bacillus_toyonensis_BAG1O_2__.RAST.CDS.3773

187. Lysophospholipase L2 (2-acylglycerophosphoglycerol, n-C16:1) (LPLIPAL2G161), EC 3.1.1.5
   2-Acyl-sn-glycero-3-phosphoglycerol (n-C16:1) + H2O → Glycerophosphoglycerol + H+ + Hexadecenoate (n-C16:1)  (cytosol)
   Genes: Bacillus_toyonensis_BAG1O_2__.RAST.CDS.3773 or Bacillus_toyonensis_BAG1O_2__.RAST.CDS.770

188. Lysophospholipase L2 (2-acylglycerophosphoglycerol, n-C18:0) (LPLIPAL2G180), EC 3.1.1.5
   2-Acyl-sn-glycero-3-phosphoglycerol (n-C18:0) + H2O → Glycerophosphoglycerol + H+ + octadecanoate (n-C18:0)  (cytosol)
   Genes: Bacillus_toyonensis_BAG1O_2__.RAST.CDS.3773 or Bacillus_toyonensis_BAG1O_2__.RAST.CDS.770

189. Lysophospholipase L2 (2-acylglycerophosphoglycerol, n-C18:1) (LPLIPAL2G181), EC 3.1.1.5
   2-Acyl-sn-glycero-3-phosphoglycerol (n-C18:1) + H2O → Glycerophosphoglycerol + H+ + octadecenoate (n-C18:1)  (cytosol)
   Genes: Bacillus_toyonensis_BAG1O_2__.RAST.CDS.3773 or Bacillus_toyonensis_BAG1O_2__.RAST.CDS.770